EMBL GEMs Lautropia mirabilis ATCC 51599, a genome-scale metabolic model of Lautropia mirabilis ATCC 51599: subsystems with one or two reactions
The model file names no subsystems; reactions are grouped by the subsystem or pathway that their identifiers have in BiGG, VMH, KEGG or MetaCyc, so a group may be only a fragment of its pathway.

- N-Acetyl-D-glucosamine 6-phosphate <-> N-Acetyl-D-glucosamine 1-phosphate in the cytosol. Phosphoacetylglucosamine mutase (EC 5.4.2.3), no gene assigned.
Subsystem: Aminosugars metabolism

- ATP + CoA + Propionate (n-C3:0) -> AMP + Propanoyl-CoA + Diphosphate in the cytosol. Acetyl-CoA synthase (propionate) (EC 6.2.1.17), encoded by WP_005675108.1.
Subsystem: Propanoate metabolism

- ATP + Deoxycytidine -> ADP + DCMP + H+ in the cytosol. Deoxycytidine kinase (EC 2.7.1.145, 2.7.1.213, 2.7.1.74), no gene assigned.
Subsystem: Nucleotides and nucleic acids

- Adenosine + GTP -> AMP + GDP + H+ in the cytosol. Adenosine kinase, encoded by EL249_RS04685.
- Adenosine + DGTP -> AMP + DGDP + H+ in the cytosol. Adenosine kinase, encoded by EL249_RS04685.
Subsystem: Purine synthesis

- 5-amino-1-(5-phospho-D-ribosyl)imidazole + 2 H+ -> 4-Amino-5-hydroxymethyl-2-methylpyrimidine + Glycolaldehyde + Phosphate in the cytosol. 4 amino 5 hydroxymethyl 2 methylpyrimidine synthetase, no gene assigned.
Subsystem: Thiamine metabolism

- 5-amino-1-(5-phospho-D-ribosyl)imidazole + H2O -> 4-Amino-5-hydroxymethyl-2-methylpyrimidine + Glycolaldehyde + 0.5 O2 + Phosphate in the cytosol. 4 amino 5 hydroxymethyl 2 methylpyrimidine synthetase, no gene assigned.
Subsystem: Coenzymes and prosthetic groups

- 5-amino-1-(5-phospho-D-ribosyl)imidazole + ATP + CO2 + H2O -> 5-amino-1-(5-phospho-D-ribosyl)imidazole-4-carboxylate + ADP + 2 H+ + Phosphate in the cytosol. Phosphoribosylaminoimidazole carboxylase  ATP dependent, encoded by EL249_RS11815 and purE.
Subsystem: Purine metabolism (De novo)

- 5-amino-1-(5-phospho-D-ribosyl)imidazole + CO2 <-> 5-amino-1-(5-phospho-D-ribosyl)imidazole-4-carboxylate + H+ in the cytosol. Phosphoribosylaminoimidazole carboxylase (EC 4.1.1.21), encoded by EL249_RS11815 and purE.
Subsystem: IMP Biosynthesis

- 2-Oxoglutarate + D-Alanine <-> D-Glutamate + Pyruvate in the cytosol. D-alanine transaminase (EC 2.6.1.21), encoded by WP_005674380.1.
Subsystem: Stickland Reaction

- D-Glyceraldehyde + H+ + NADPH -> Glycerol + NADP+ in the cytosol. Alcohol dehydrogenase  glycerol  NADP (EC 1.1.1.72), encoded by EL249_RS03435.
- D-Glyceraldehyde + H2O + NAD+ -> (R)-Glycerate + 2 H+ + NADH in the cytosol. D-Glyceraldehyde dehydrogenase (EC 1.2.1.3), no gene assigned.
Subsystem: Glycerolipid metabolism

- Formaldehyde + H2O + NAD+ -> Formate + 2 H+ + NADH in the cytosol. Aldehyde dehydrogenase  formaldehyde  NAD (EC 1.2.1.46), encoded by EL249_RS02810.
Subsystem: Redox Metabolism

- ATP [cytosol] + H2O [cytosol] + L-Arginine [extracellular space] -> ADP [cytosol] + L-Arginine [cytosol] + H+ [cytosol] + Phosphate [cytosol]. L-arginine transport via ABC system (EC 3.6.3.21), encoded by EL249_RS02845 and EL249_RS09625 and EL249_RS02840.
Subsystem: ATP-driven transport

- L-Arginine + H2O -> Ornithine + Urea in the cytosol. Arginase (EC 3.5.3.1), encoded by WP_005674858.1.
Subsystem: Urea cycle/amino group metabolism

- 2 H+ [cytosol] + 2 Ferricytochrome c-553 [cytosol] + Menaquinol 6 [cytosol] -> 4 H+ [extracellular space] + Menaquinone 6 [cytosol] + 2 Ferrocytochrome c-553 [cytosol]. BC10 new, no gene assigned.
- H+ + NADPH + Menaquinone 6 -> NADP+ + Menaquinol 6 in the cytosol. NADPHQR, encoded by EL249_RS02405.
Subsystem: Respiratory chain

- Betaine aldehyde + H2O + NAD+ -> Glycine betaine + 2 H+ + NADH in the cytosol. Betaine-aldehyde dehydrogenase (EC 1.2.1.8), encoded by WP_005674469.1.
Subsystem: Glycine, serine and threonine metabolism

- Betaine aldehyde + H2O + NADP+ -> Glycine betaine + 2 H+ + NADPH in the cytosol. Betaine-aldehyde dehydrogenase (EC 1.2.1.8), encoded by WP_005674469.1.
Subsystem: Alternate Carbon and Nitrogen source, Amines and Polyamines Metabolism

- H2O + Cellobiose -> 2 D-Glucose in the cytosol. Beta-glucosidase (EC 3.2.1.74), encoded by EL249_RS03265.
- H2O + Maltose -> 2 D-Glucose in the cytosol. Alpha glucosidase (EC 3.2.1.20), encoded by EL249_RS04765 or malQ.
Subsystem: Starch and sucrose metabolism

- 2 H+ + Hydrogen peroxide + 2 Ferrocytochrome c-553 -> 2 H2O + 2 Ferricytochrome c-553 in the cytosol. CCP (EC 1.11.1.5), encoded by EL249_RS06995.
Subsystem: ROS Detoxification

- 2 H2O + Cellulose (n=6 repeating units) -> 3 Cellobiose in the cytosol. Celluase, no gene assigned.
Subsystem: Cellulose Metabolism

- Choline + NAD+ -> Betaine aldehyde + H+ + NADH in the cytosol. Choline dehydrogenase (EC 1.1.1.1), encoded by EL249_RS04435 or betA.
Subsystem: Other Amino Acid Metabolism

- CMP + CTP <-> 2 CDP in the cytosol. Adenylate kinase, encoded by adk.
- CTP + DCMP <-> CDP + DCDP in the cytosol. Adenylate kinase, encoded by adk.
Subsystem: Nucleotides

- ATP + Deoxyadenosine -> ADP + DAMP + H+ in the cytosol. Deoxyadenosine kinase (EC 2.7.1.76), no gene assigned.
Subsystem: Purine metabolism

- GTP + 3 H2O -> Formate + 2 H+ + Diphosphate + 2 5 Diamino 6 hydroxy 4 5 phosphoribosylamino pyrimidine in the cytosol. GTP cyclohydrolase II, encoded by WP_005673885.1 or ribBA.
- H+ + H2O + 2 5 Diamino 6 hydroxy 4 5 phosphoribosylamino pyrimidine -> 5-Amino-6-(5'-phosphoribosylamino)uracil + Ammonium in the cytosol. Diaminohydroxyphosphoribosylaminopyrimidine deaminase, encoded by ribD.
Subsystem: Riboflavin metabolism

- ATP + CoA + Tetradecanoate (n-C14:0) -> AMP + Diphosphate + Tetradecanoyl-CoA (n-C14:0CoA) in the cytosol. Fatty acid  CoA ligase  tetradecanoate, encoded by EL249_RS13555.
Subsystem: Fatty Acid Degradation

- Formate + NAD+ -> CO2 + NADH in the cytosol. Formate dehydrogenase (EC 1.2.1.2), encoded by fdhE and EL249_RS05380 and fdxH.
Subsystem: Methane metabolism

- Methanesulfonate + O2 + Flavin mononucleotide reduced -> Formaldehyde + FMN + H+ + H2O + Sulfite in the cytosol. FmnRD dependent monooxygenase  methanesulfonate, no gene assigned.
- 4 H+ + 3 NADPH + Sulfite -> 3 H2O + Hydrogen sulfide + 3 NADP+ in the cytosol. Sulfite reductase  NADPH2 (EC 1.8.1.2), encoded by EL249_RS03570.
Subsystem: Phosphate and sulfur

- 2 Fe3+ [extracellular space] + Ubiquinol [cytosol] -> 2 Fe2+ [extracellular space] + 2 H+ [extracellular space] + Ubiquinone [cytosol]. Quinon:iron(III) oxidoreductase, no gene assigned.
- 3 H+ [cytosol] + NADH [cytosol] + Ubiquinone [cytosol] -> NAD+ [cytosol] + 2 H+ [extracellular space] + Ubiquinol [cytosol]. NADH dehydrogenase, encoded by nuoF.
Subsystem: Energy Metabolism

- FAD + Glycerol 3-phosphate -> Dihydroxyacetone phosphate + FADH2 in the cytosol. Glycerol-3-phosphate dehydrogenase (FAD) (EC 1.1.99.5), encoded by EL249_RS03395.
- Myo-Inositol + NAD+ -> H+ + NADH + 2-Inosose in the cytosol. Inositol 2-dehydrogenase (EC 1.1.1.18), encoded by WP_083799576.1.
Subsystem: Central Metabolism

- H2O + Tryptophanyl-beta-D-glucuronide -> D-Glucuronate + H+ + L-Tryptophan in the cytosol. Beta-glucuronidase (tryptophanyl), no gene assigned.
- L-Tryptophan + UDP-D-glucuronate <-> UDP + Tryptophanyl-beta-D-glucuronide in the cytosol. Glucuronosyltransferase (tryptophanyl), no gene assigned.
Subsystem: Galactose metabolism

- 3 H2O + Beta-1,3/1,4-glucan (Barley, n=4, Glc beta1->3,4 Glc) -> 4 D-Glucose in the cytosol. Glucan hydrolysis by beta-1,4- and beta-1,3 glucosidase, encoded by EL249_RS03265.
- 5 H2O + Beta-1,3/1,4-glucan (Barley, n=6, Glc beta1->3,4 Glc) -> 6 D-Glucose in the cytosol. Glucan hydrolysis by beta-1,4- and beta-1,3 glucosidase, encoded by EL249_RS03265.
Subsystem: Glucan Metabolism

- ATP + (R)-Glycerate -> 3-Phospho-D-glycerate + ADP + H+ in the cytosol. Glycerate kinase (EC 2.7.1.31), encoded by WP_005674049.1.
Subsystem: Glyoxylate Metabolism

- CO2 + 5,10-Methylenetetrahydrofolate + NADH + Ammonium -> Glycine + NAD+ + 5,6,7,8-Tetrahydrofolate in the cytosol. GLYCL 2 (EC 2.1.2.10), encoded by gcvT.
- Menaquinol 8 [cytosol] + 2 Nitric oxide [periplasm] -> Menaquinone 8 [cytosol] + H2O [periplasm] + Nitrous oxide [periplasm]. Nitric Oxide reductase (cytochrome b) periplasmic, encoded by EL249_RS04530.
Subsystem: Nitrogen metabolism

- Glycolate + O2 -> Glyoxylate + Hydrogen peroxide in the cytosol. Glycolate oxidase (EC 1.1.3.15), encoded by ydiJ or (glcF and glcE and WP_005673956.1).
Subsystem: Glyoxylate and dicarboxylate metabolism

- (R)-S-Lactoylglutathione <-> Reduced glutathione + Methylglyoxal in the cytosol. Glyoxalase I; Ni-dependent (EC 4.4.1.5), encoded by gloA.
Subsystem: Calvin cycle/Pentose phosphate pathway

- 2-Hydroxyhepta-2-4-dienedioate <-> 2-Oxohept-3-ene-1,7-dioate in the cytosol. 2-hydroxyhepta-2,4-diene-1,7-dioate isomerase, encoded by EL249_RS02425.
Subsystem: Tyrosine metabolism

- Potassium [cytosol] + H+ [extracellular space] -> H+ [cytosol] + Potassium [extracellular space]. Potassium transport out via proton antiport, encoded by EL249_RS08680 or EL249_RS08665 or EL249_RS08660 or WP_050782046.1.
Subsystem: Channel-type facilitator

- H2O + Laminaribiose -> 2 D-Glucose in the cytosol. Laminaribiase, encoded by EL249_RS03265.
Subsystem: Laminarine Metabolism

- H+ + H2O + 5-Methylcytosine <-> Ammonium + Thymine in the cytosol. 5-Methylcytosine aminohydrolase (EC 3.5.4.1), encoded by WP_040529691.1.
Subsystem: Nucleotide Metabolism

- 2-C-methyl-D-erythritol 2,4-cyclodiphosphate + H+ -> 1-hydroxy-2-methyl-2-(E)-butenyl 4-diphosphate + H2O in the cytosol. 2C-methyl-D-erythritol 2,4 cyclodiphosphate dehydratase, encoded by ispG.
Subsystem: Polyprenyl Metabolism

- 2-C-methyl-D-erythritol 2,4-cyclodiphosphate + NADPH -> 1-hydroxy-2-methyl-2-(E)-butenyl 4-diphosphate + H2O + NADP+ in the cytosol. 2C-methyl-D-erythritol 2,4 cyclodiphosphate dehydratase, encoded by ispG.
Subsystem: Terpenoid backbone biosynthesis

- H+ + NADPH + 0.5 O2 -> H2O + NADP+ in the cytosol. Mehler reaction (EC 1.6.3.2), encoded by EL249_RS03575.
Subsystem: Photosynthesis

- D-Glucose 6-phosphate -> 1D-myo-Inositol 1-phosphate in the cytosol. Myo Inositol 1 phosphate synthase (EC 5.5.1.4), encoded by WP_005673833.1.
Subsystem: Inositol phosphate metabolism

- H+ + 5,10-Methylenetetrahydrofolate + 2 NADH + Ferredoxin (oxidized form 4:2) <-> 5-Methyltetrahydrofolate + 2 NAD+ + Ferredoxin (reduced form 4:2) in the cytosol. 5,10-methylenetetrahydrofolate reductase (Ferredoxin) Electron bifurcating, no gene assigned.
Subsystem: Wood Ljungadhl Pathway

- H+ + Ammonia <-> Ammonium in the cytosol. Ammomnium proton dissociation, spontaneous (no gene).
Subsystem: Other

- ATP + H2O -> ADP + H+ + Phosphate in the cytosol. Nucleoside-triphosphatase (ATP) (EC 3.6.4.9), encoded by dnaK or rsgA or ftsH.
- ATP + H2O -> ADP + H+ + Phosphate in the cytosol. ATP maintenance requirement (EC 3.6.1.15, 3.6.1.3, 3.6.1.5), spontaneous (no gene).
Subsystem: Biomass and maintenance functions

- Phenylacetic acid [extracellular space] <-> Phenylacetic acid [periplasm]. Phenylacetic acid transport via outer membrane porin, encoded by EL249_RS13765.
Subsystem: Aromatic Acid Breakdown

- H+ + Pyruvate + Lipoamide -> CO2 + S-Acetyldihydrolipoamide in the cytosol. Pyruvate dehydrogenase (lipoamide) (EC 1.2.4.1), encoded by aceE.
- CoA + S-Acetyldihydrolipoamide <-> Acetyl-CoA + Dihydrolipoamide in the cytosol. Pyruvate dehydrogenase (dihydrolipoamide) reversible (EC 2.3.1.12), encoded by aceF.
Subsystem: Gluconeogenesis

- ATP + Diphosphate -> ADP + Inorganic triphosphate in the cytosol. Polyphosphate kinase, encoded by ppk2 or ppk1.
- ATP + Phosphate -> ADP + Diphosphate in the cytosol. Polyphosphate kinase, encoded by ppk2.
Subsystem: Respiration

- O2 + Pyridoxine -> Hydrogen peroxide + Pyridoxal in the cytosol. Pyridoxine oxidase (EC 1.4.3.5), encoded by WP_040531897.1.
Subsystem: Vitamin B6 metabolism

- H+ + NADPH + Succinyl-CoA <-> CoA + NADP+ + Succinic semialdehyde in the cytosol. Succinyl-coA reductase (NADPH) (EC 1.2.1.76), encoded by EL249_RS01170.
Subsystem: Oxidoreduction of electron transfer metabolites

- ATP [cytosol] + H2O [cytosol] + Succinate [extracellular space] -> ADP [cytosol] + H+ [cytosol] + Phosphate [cytosol] + Succinate [cytosol]. Succinate transport via ABC system, encoded by EL249_RS06010.
Subsystem: SUCC transport

- Succinate [cytosol] + Fumarate [extracellular space] <-> Fumarate [cytosol] + Succinate [extracellular space]. Succinate:fumarate antiporter, encoded by EL249_RS07880.
Subsystem: FUM transport

- ATP [cytosol] + H2O [cytosol] + Sucrose [extracellular space] -> ADP [cytosol] + H+ [cytosol] + Phosphate [cytosol] + Sucrose [cytosol]. Sucrose transport in via ABC transport, no gene assigned.
Subsystem: SUC transport

- 5 H+ + 3 NADPH + Sulfite -> 3 H2O + Hydrogen sulfide + 3 NADP+ in the cytosol. Sulfite reductase (NADPH2) (EC 1.8.1.2), encoded by cysI and EL249_RS13770.
Subsystem: Sulfur metabolism

- Hydrogen peroxide + Reduced thioredoxin -> 2 H2O + Oxidized thioredoxin in the cytosol. Hydrogen peroxide reductase (thioredoxin) (EC 1.11.1.16), encoded by (EL249_RS10900 and trxA) or (EL249_RS10900 and trxA).
Subsystem: Cofactor and Prosthetic Group Metabolism

- 2-Oxoglutarate + L-Tryptophan <-> L-Glutamate + Indolepyruvate in the cytosol. Tryptophan transaminase (EC 2.6.1.27), encoded by EL249_RS00980.
Subsystem: Tryptophan metabolism

- H2O + UDP-N-acetyl-D-glucosamine -> N-Acetyl-D-mannosamine + H+ + UDP in the cytosol. UDP-N-acetyl-D-glucosamine 2-epimerase (Hydrolysis) (EC 5.1.3.7), encoded by wecB.
Subsystem: Aminosugar metabolism

- 2 H+ + H2O + Urea -> CO2 + 2 Ammonium in the cytosol. Urease (EC 3.5.1.5), encoded by ureC and EL249_RS05300 and EL249_RS05295.
Subsystem: UREA CYCLE